SRR9220682.asm1 (Gibbons-Lab/2021_microbiome_course_data): Phenylalanine, tyrosine and tryptophan biosynthesis
Organism: an organism or community that the file does not name
5 reactions and 6 genes.
The model file names no subsystems; reactions are grouped by the subsystem or pathway that their identifiers have in BiGG, VMH, KEGG or MetaCyc, so a group may be only a fragment of its pathway.

1. Anthranilate synthase 2, EC 4.1.3.27
   Chorismate + Ammonium -> Anthranilate + H2O + H+ + Pyruvate  (cytosol)
   Genes: k141_112_148 or k141_47_154 or (k141_112_148 and k141_47_154) or (k141_47_154 and k141_47_155) or (k141_112_148 and k141_47_154 and k141_47_155)

2. L-Arogenate hydro-lyase, EC 4.2.1.51, 4.2.1.91
   L-Arogenate -> CO2 + H2O + L-Phenylalanine  (cytosol)
   Genes: k141_112_96

3. C4HP
   3-(4-Hydroxyphenyl)pyruvate + H+ <-> 4-Hydroxyphenylacetaldehyde + CO2  (cytosol)

4. Quinate dehydrogenase  NADP
   NADP+ + Quinate <-> 3-Dehydroquinate + H+ + NADPH  (cytosol)
   Genes: k141_68_238

5. SKDH_1
   3-Dehydroshikimate + H+ + NADH -> NAD+ + Shikimate  (cytosol)
   Genes: k141_68_171

Genes: k141_112_148, k141_47_154, k141_47_155, k141_112_96, k141_68_238, k141_68_171